KBase model GCF_000179635.2: Transport
Organism: Hominimerdicola alba 7 = DSM 20455
28 reactions and 30 genes.
The model file names no subsystems; reactions are grouped by the subsystem or pathway that their identifiers have in BiGG, VMH, KEGG or MetaCyc, so a group may be only a fragment of its pathway.

1. L-methionine R-oxide transport via ABC system (rxn05614_c0)
   H2O [cytosol] + ATP [cytosol] + L-methionine R-oxide [extracellular space] → ADP [cytosol] + Phosphate [cytosol] + H+ [cytosol] + L-methionine R-oxide [cytosol]
   Genes: RUMAL_RS09485 and RUMAL_RS09480

2. Lead (Pb+2) ABC transporter (rxn10344_c0)
   H2O [cytosol] + ATP [cytosol] + Pb [cytosol] → ADP [cytosol] + Phosphate [cytosol] + H+ [cytosol] + Pb [extracellular space]
   Genes: RUMAL_RS07955 and RUMAL_RS18915 and RUMAL_RS05415 and RUMAL_RS11965 and RUMAL_RS10635

3. salicin transport via PEP:Pyr PTS (rxn05647_c0)
   Phosphoenolpyruvate [cytosol] + Salicin [extracellular space] ⇌ Pyruvate [cytosol] + Salicin-6P [cytosol]
   Genes: RUMAL_RS03340 and RUMAL_RS03335 and RUMAL_RS16230

4. chromate transport out via proton antiport (rxn05526_c0), EC 2.A.51.-.-
   H+ [extracellular space] + chromate [cytosol] ⇌ H+ [cytosol] + chromate [extracellular space]
   Genes: RUMAL_RS09430 and RUMAL_RS09425

5. Ammonia transport via diffusion (rxn05466_c0)
   NH3 [extracellular space] ⇌ NH3 [cytosol]
   Genes: RUMAL_RS20035

6. hexanesulfonate transport via ABC system (rxn05585_c0)
   H2O [cytosol] + ATP [cytosol] + hexanesulfonate [extracellular space] → ADP [cytosol] + Phosphate [cytosol] + H+ [cytosol] + hexanesulfonate [cytosol]
   Genes: RUMAL_RS18995 and RUMAL_RS19000 and RUMAL_RS10300

7. cytochrome oxidase bo3 (ubiquinol-8: 2.5 protons) (rxn10113_c0)
   0.5 O2 [cytosol] + 2.5 H+ [cytosol] + Ubiquinol-8 [cytosol] → H2O [cytosol] + 2.5 H+ [extracellular space] + Ubiquinone-8 [cytosol]
   Genes: RUMAL_RS10315 and RUMAL_RS10320 and RUMAL_RS04185

8. riboflavin transport in via proton symport (rxn05645_c0)
   H+ [extracellular space] + Riboflavin [extracellular space] ⇌ H+ [cytosol] + Riboflavin [cytosol]
   Genes: RUMAL_RS02200

9. Arsenate transporter (rxn05506_c0)
   Arsenate [cytosol] → Arsenate [extracellular space]
   Genes: RUMAL_RS09710

10. Proton sodium antiport (rxn05209_c0)
   H+ [cytosol] + Na+ [extracellular space] ⇌ H+ [extracellular space] + Na+ [cytosol]
   Genes: RUMAL_RS15410

11. cobalt transport in/out via permease (no H+) (rxn10474_c0)
   Co2+ [cytosol] ⇌ Co2+ [extracellular space]
   Genes: RUMAL_RS02155

12. L-methionine S-oxide transport via ABC system (rxn05613_c0)
   H2O [cytosol] + ATP [cytosol] + L-Methionine S-oxide [extracellular space] → ADP [cytosol] + Phosphate [cytosol] + H+ [cytosol] + L-Methionine S-oxide [cytosol]
   Genes: RUMAL_RS09485 and RUMAL_RS09480

13. nitrate-transporting ATPase (rxn05171_c0), EC 3.6.3.26, 7.3.2.e
   H2O [cytosol] + ATP [cytosol] + Nitrate [extracellular space] → ADP [cytosol] + Phosphate [cytosol] + H+ [cytosol] + Nitrate [cytosol]
   Genes: RUMAL_RS10310

14. cysteate transport via ABC system (rxn05599_c0)
   H2O [cytosol] + ATP [cytosol] + L-Cysteate [extracellular space] → ADP [cytosol] + Phosphate [cytosol] + H+ [cytosol] + L-Cysteate [cytosol]
   Genes: RUMAL_RS18995 and RUMAL_RS19000 and RUMAL_RS10300

15. MOPS transport via ABC system (rxn05620_c0)
   H2O [cytosol] + ATP [cytosol] + MOPS [extracellular space] → ADP [cytosol] + Phosphate [cytosol] + H+ [cytosol] + MOPS [cytosol]
   Genes: RUMAL_RS18995 and RUMAL_RS19000 and RUMAL_RS10300

16. Hypoxanthine ion-coupled transport (rxn05201_c0)
   H+ [extracellular space] + HYXN [extracellular space] ⇌ H+ [cytosol] + HYXN [cytosol]
   Genes: RUMAL_RS05920

17. sulfate transport in via proton symport (rxn05651_c0), EC 2.A.53.-.-
   Sulfate [extracellular space] + H+ [extracellular space] ⇌ Sulfate [cytosol] + H+ [cytosol]
   Genes: RUMAL_RS14230

18. Biotin ABC transporter (rxn05223_c0)
   H2O [cytosol] + ATP [cytosol] + BIOT [extracellular space] → ADP [cytosol] + Phosphate [cytosol] + H+ [cytosol] + BIOT [cytosol]
   Genes: RUMAL_RS08590 and RUMAL_RS18775

19. O2 transport via diffusion (rxn05468_c0)
   O2 [extracellular space] ⇌ O2 [cytosol]

20. Uracil permease (rxn05197_c0), EC 2.A.40.-.-
   H+ [extracellular space] + Uracil [extracellular space] ⇌ H+ [cytosol] + Uracil [cytosol]
   Genes: RUMAL_RS05905

21. CO2 transporter via diffusion (rxn05467_c0)
   CO2 [extracellular space] ⇌ CO2 [cytosol]

22. chlorideion transport out via diffusion (rxn10473_c0)
   Cl- [extracellular space] → Cl- [cytosol]

23. Glycoaldehydye reversible transport (rxn09680_c0)
   Glycolaldehyde [cytosol] → Glycolaldehyde [extracellular space]

24. transport of 4-hydroxybenzyl alcohol [extraorganism-cytosol](passive) (rxn12376_c0)
   4-Hydroxy-benzylalcohol [cytosol] → 4-Hydroxy-benzylalcohol [extracellular space]

25. Copper transport via ABC system (rxn10481_c0)
   H2O [cytosol] + ATP [cytosol] + Cu2+ [extracellular space] → ADP [cytosol] + Phosphate [cytosol] + Cu2+ [cytosol] + H+ [cytosol]
   Genes: RUMAL_RS07955 and RUMAL_RS10175 and RUMAL_RS18915 and RUMAL_RS05415 and RUMAL_RS11965 and RUMAL_RS10635

26. Copper-transporting ATPase (rxn05528_c0), EC 3.6.3.-, 3.6.3.4, 3.A.3.-.-
   H2O [cytosol] + ATP [cytosol] + Cu2+ [cytosol] → ADP [cytosol] + Phosphate [cytosol] + Cu2+ [extracellular space] + H+ [cytosol]
   Genes: RUMAL_RS07955 and RUMAL_RS10175 and RUMAL_RS18915 and RUMAL_RS05415 and RUMAL_RS11965 and RUMAL_RS10635

27. Mg2+-importing ATPase (rxn10571_c0), EC 3.6.3.2, 7.2.2.m
   H2O [cytosol] + ATP [cytosol] + Mg [extracellular space] → ADP [cytosol] + Phosphate [cytosol] + H+ [cytosol] + Mg [cytosol]

28. magnesium transport in/out via permease (no H+) (rxn05616_c0), EC 1.A.35.-.-
   Mg [cytosol] ⇌ Mg [extracellular space]
   Genes: RUMAL_RS02155

Genes: RUMAL_RS09485, RUMAL_RS09480, RUMAL_RS07955, RUMAL_RS18915, RUMAL_RS05415, RUMAL_RS11965, RUMAL_RS10635, RUMAL_RS03340, RUMAL_RS03335, RUMAL_RS16230, RUMAL_RS10175, RUMAL_RS09430, RUMAL_RS09425, RUMAL_RS20035, RUMAL_RS18995, RUMAL_RS19000, RUMAL_RS10300, RUMAL_RS10315, RUMAL_RS10320, RUMAL_RS04185, RUMAL_RS02200, RUMAL_RS09710, RUMAL_RS15410, RUMAL_RS02155, RUMAL_RS10310, RUMAL_RS05920, RUMAL_RS14230, RUMAL_RS08590, RUMAL_RS18775, RUMAL_RS05905